Glutamate Metabolism in Escherichia coli str. K-12 substr. MG1655
Subsystem of SO4tex (BioSystemsUM/BioISO), a genome-scale metabolic model of Escherichia coli str. K-12 substr. MG1655. It holds 6 reactions and 11 genes.

1. glutaminase (GLUNpp), EC 3.5.1.2
   L-Glutamine + H2O → L-Glutamate + Ammonium  (periplasm)
   Genes: ansB [b2957]

2. glutamine synthetase (GLNS), EC 6.3.1.2
   ATP + L-Glutamate + Ammonium → ADP + L-Glutamine + H+ + Phosphate  (cytoplasm)
   Genes: glnA [b3870] or puuA [b1297]

3. glutaminase (GLUN), EC 3.5.1.2
   L-Glutamine + H2O → L-Glutamate + Ammonium  (cytoplasm)
   Genes: pabB [b1812] or glsA [b0485] or glsB [b1524]

4. Glutamate Decarboxylase (GLUDC), EC 4.1.1.15
   L-Glutamate + H+ → 4-Aminobutanoate + CO2  (cytoplasm)
   Genes: gadA [b3517] or gadB [b1493]

5. glutamate dehydrogenase (NADP) (GLUDy), EC 1.4.1.4
   L-Glutamate + H2O + Nicotinamide adenine dinucleotide phosphate ⇌ 2-Oxoglutarate + H+ + Nicotinamide adenine dinucleotide phosphate - reduced + Ammonium  (cytoplasm)
   Genes: gdhA [b1761]

6. glutamate synthase (NADPH) (GLUSy), EC 1.4.1.13
   2-Oxoglutarate + L-Glutamine + H+ + Nicotinamide adenine dinucleotide phosphate - reduced → 2 L-Glutamate + Nicotinamide adenine dinucleotide phosphate  (cytoplasm)
   Genes: gltB [b3212] and gltD [b3213]